One subsystem of Skeletal Muscle ['T3(81385)'] (ACabbia/tissueModels-distance), a genome-scale metabolic model of an organism or community that the file does not name: 12 reactions and 6 genes.
The model file names no subsystems; reactions are grouped by the subsystem or pathway that their identifiers have in BiGG, VMH, KEGG or MetaCyc, so a group may be only a fragment of its pathway.

1. Beta oxidation of long chain fatty acid
   icosanoyl-CoA + coenzyme A(4-) + water + NAD(1-) + dioxygen => acetyl-CoA(4-) + hydrogen peroxide + proton + NADH(2-) + stearoyl-CoA(4-)  (peroxisome)
   Genes: (HGNC:10606 and HGNC:119 and (HGNC:3247 or HGNC:5213)) or (HGNC:119 and (HGNC:3247 or HGNC:5213) and HGNC:82)

2. Beta oxidation of long chain fatty acid
   coenzyme A(4-) + water + NAD(1-) + dioxygen + stearoyl-CoA(4-) => acetyl-CoA(4-) + hydrogen peroxide + proton + NADH(2-) + palmitoyl-CoA(4-)  (peroxisome)
   Genes: (HGNC:10606 and HGNC:119 and (HGNC:3247 or HGNC:5213)) or (HGNC:119 and (HGNC:3247 or HGNC:5213) and HGNC:82)

3. Beta oxidation of long chain fatty acid
   (7Z,10Z,13Z,16Z)-docosatetraenoyl-CoA(4-) + coenzyme A(4-) + water + NAD(1-) + dioxygen => acetyl-CoA(4-) + arachidonoyl-CoA(4-) + hydrogen peroxide + proton + NADH(2-)  (peroxisome)
   Genes: (HGNC:10606 and HGNC:119 and (HGNC:3247 or HGNC:5213)) or (HGNC:119 and (HGNC:3247 or HGNC:5213) and HGNC:82)

4. Beta oxidation of long chain fatty acid
   coenzyme A(4-) + water + NAD(1-) + dioxygen + (6Z,9Z,12Z,15Z,18Z)-tetracosapentaenoyl-CoA => acetyl-CoA(4-) + (7Z,10Z,13Z,16Z,19Z)-docosapentaenoyl-CoA(4-) + hydrogen peroxide + proton + NADH(2-)  (peroxisome)
   Genes: (HGNC:10606 and HGNC:119 and (HGNC:3247 or HGNC:5213)) or (HGNC:119 and (HGNC:3247 or HGNC:5213) and HGNC:82)

5. Beta oxidation of long chain fatty acid
   coenzyme A(4-) + water + NAD(1-) + dioxygen + (6Z,9Z,12Z,15Z,18Z)-tetracosapentaenoyl-CoA(4-) => acetyl-CoA(4-) + docosa-4,7,10,13,16-pentaenoyl coenzyme A + hydrogen peroxide + proton + NADH(2-)  (peroxisome)
   Genes: (HGNC:10606 and HGNC:119 and (HGNC:3247 or HGNC:5213)) or (HGNC:119 and (HGNC:3247 or HGNC:5213) and HGNC:82)

6. Beta oxidation of long chain fatty acid
   2 coenzyme A(4-) + docosa-4,7,10,13,16-pentaenoyl coenzyme A + 2 water + 2 NAD(1-) => 2 acetyl-CoA(4-) + 2 proton + gamma-linolenoyl-CoA(4-) + 2 NADH(2-)  (peroxisome)
   Genes: (HGNC:119 and HGNC:3247 and HGNC:82) or (HGNC:119 and HGNC:5213 and HGNC:82)

7. Beta oxidation of long chain fatty acid
   5 coenzyme A(4-) + 5 water + gamma-linolenoyl-CoA(4-) + 5 NAD(1-) + 2 dioxygen => 5 acetyl-CoA(4-) + 2 hydrogen peroxide + 5 proton + 5 NADH(2-) + octanoyl-CoA(4-)  (peroxisome)
   Genes: (HGNC:119 and HGNC:3247 and HGNC:82) or (HGNC:119 and HGNC:5213 and HGNC:82)

8. Beta oxidation of long chain fatty acid
   coenzyme A(4-) + docosa-4,7,10,13,16-pentaenoyl coenzyme A + water + NAD(1-) + dioxygen => acetyl-CoA(4-) + hydrogen peroxide + proton + NADH(2-) + (5Z,8Z,11Z,14Z,17Z)-icosapentaenoyl-CoA(4-)  (peroxisome)
   Genes: (HGNC:119 and HGNC:3247 and HGNC:82) or (HGNC:119 and HGNC:5213 and HGNC:82)

9. Beta oxidation of long chain fatty acid
   coenzyme A(4-) + water + NAD(1-) + (5Z,8Z,11Z,14Z,17Z)-icosapentaenoyl-CoA(4-) => acetyl-CoA(4-) + proton + NADH(2-) + (6Z,9Z,12Z,15Z)-octadecatetraenoyl-CoA(4-)  (peroxisome)
   Genes: (HGNC:119 and HGNC:3247 and HGNC:82) or (HGNC:119 and HGNC:5213 and HGNC:82)

10. Beta oxidation of long chain fatty acid
   coenzyme A(4-) + water + NAD(1-) + dioxygen + (6Z,9Z,12Z,15Z,18Z,21Z)-tetracosahexaenoyl-CoA(4-) => acetyl-CoA(4-) + docosahexaenoyl-CoA(4-) + hydrogen peroxide + proton + NADH(2-)  (peroxisome)
   Genes: (HGNC:10606 and HGNC:119 and (HGNC:3247 or HGNC:5213)) or (HGNC:119 and (HGNC:3247 or HGNC:5213) and HGNC:82)

11. Beta oxidation of long chain fatty acid
   coenzyme A(4-) + water + hexacosanoyl-CoA(4-) + NAD(1-) + dioxygen => acetyl-CoA(4-) + hydrogen peroxide + proton + NADH(2-) + tetracosanoyl-CoA(4-)  (peroxisome)
   Genes: (HGNC:10606 and HGNC:119 and (HGNC:3247 or HGNC:5213)) or (HGNC:119 and (HGNC:3247 or HGNC:5213) and HGNC:82)

12. Phytanoyl-CoA dioxygenase, peroxisomal, EC 1.14.11.18
   2-oxoglutarate(2-) + dioxygen + phytanoyl-CoA(4-) => carbon dioxide + 2-hydroxyphytanoyl-CoA(4-) + succinate(2-)  (peroxisome)
   Genes: HGNC:8940

Subsystem: Fatty acid oxidation, peroxisome